Nucleotide salvage pathway in Curtobacterium flaccumfaciens UCD AKU
Subsystem of AGORA2 Curtobacterium flaccumfaciens UCD AKU, a genome-scale metabolic model of Curtobacterium flaccumfaciens UCD AKU, version 2.01. It holds 4 reactions and 5 genes.

- Adenine + 5-Phospho-alpha-D-ribose 1-diphosphate → AMP + Diphosphate in the cytosol. Adenine Phosphoribosyltransferase (EC 2.4.2.7, 2.4.2.8), encoded by g.31863.CDS.576. Rhea 16612; KEGG R00190; MetaNetX MNXR95482.
- Guanine + 5-Phospho-alpha-D-ribose 1-diphosphate → GMP + Diphosphate in the cytosol. Guanine Phosphoribosyltransferase (EC 2.4.2.22, 2.4.2.7, 2.4.2.8), encoded by g.31863.CDS.687 or g.31863.CDS.1234. Rhea 25427; KEGG R01229; MetaNetX MNXR100409.
- Hypoxanthine + 5-Phospho-alpha-D-ribose 1-diphosphate → IMP + Diphosphate in the cytosol. Hypoxanthine Phosphoribosyltransferase (Hypoxanthine) (EC 2.4.2.8), encoded by g.31863.CDS.687. Rhea 17976; KEGG R01132; MetaNetX MNXR100752.
- 5-Phospho-alpha-D-ribose 1-diphosphate + uracil → Diphosphate + UMP in the cytosol. uracil phosphoribosyltransferase (EC 2.4.2.9), encoded by (g.31863.CDS.1879 or g.31863.CDS.148) and g.31863.CDS.148. KEGG R00966; MetaNetX MNXR105142.

Genes: g.31863.CDS.576, g.31863.CDS.687, g.31863.CDS.1234, g.31863.CDS.1879, g.31863.CDS.148